Transport, ABC system in an organism or community that the file does not name
Subsystem of 1174 (emmaatlls/git_repository_emma), a genome-scale metabolic model of an organism or community that the file does not name. It holds 22 reactions and 38 genes.
The model file names no subsystems; reactions are grouped by the subsystem or pathway that their identifiers have in BiGG, VMH, KEGG or MetaCyc, so a group may be only a fragment of its pathway.

1. GABA transport via ABC system  periplasm (4ABUTabcpp)
   4-Aminobutanoate [periplasm] + ATP [cytosol] + H2O [cytosol] -> 4-Aminobutanoate [cytosol] + ADP [cytosol] + H+ [cytosol] + Phosphate [cytosol]
   Genes: CMLODL_05112

2. L Alaninylglutamate  LalaLglu  transport via ABC system  periplasm (ALAGLUabcpp)
   L-alanine-L-glutamate [periplasm] + ATP [cytosol] + H2O [cytosol] -> L-alanine-L-glutamate [cytosol] + ADP [cytosol] + H+ [cytosol] + Phosphate [cytosol]
   Genes: CMLODL_00617 and CMLODL_00620 and CMLODL_00621 and CMLODL_00622

3. L Alaninylhistidine  Ala His  transport via ABC system  periplasm (ALAHISabcpp)
   L alaninylhistidine [periplasm] + ATP [cytosol] + H2O [cytosol] -> ADP [cytosol] + L alaninylhistidine [cytosol] + H+ [cytosol] + Phosphate [cytosol]
   Genes: CMLODL_00617 and CMLODL_00620 and CMLODL_00621 and CMLODL_00622

4. L Alaninylleucine  Ala Leu  transport via ABC system  periplasm (ALALEUabcpp)
   L alaninylleucine [periplasm] + ATP [cytosol] + H2O [cytosol] -> ADP [cytosol] + L alaninylleucine [cytosol] + H+ [cytosol] + Phosphate [cytosol]
   Genes: CMLODL_00617 and CMLODL_00620 and CMLODL_00621 and CMLODL_00622

5. L Alaninylthreonine  Ala thr  transport via ABC system  periplasm (ALATHRabcpp)
   L alaninylthreonine [periplasm] + ATP [cytosol] + H2O [cytosol] -> ADP [cytosol] + L alaninylthreonine [cytosol] + H+ [cytosol] + Phosphate [cytosol]
   Genes: CMLODL_00617 and CMLODL_00620 and CMLODL_00621 and CMLODL_00622

6. L Alaninyltryptophan  Ala Trp  transport via ABC system  periplasm (ALATRPabcpp)
   L alaninyltryptophan [periplasm] + ATP [cytosol] + H2O [cytosol] -> ADP [cytosol] + L alaninyltryptophan [cytosol] + H+ [cytosol] + Phosphate [cytosol]
   Genes: CMLODL_00617 and CMLODL_00620 and CMLODL_00621 and CMLODL_00622

7. Carnosine transport via ABC system  periplasm (CARNabcpp)
   ATP [cytosol] + L-Carnosine [periplasm] + H2O [cytosol] -> ADP [cytosol] + L-Carnosine [cytosol] + H+ [cytosol] + Phosphate [cytosol]
   Genes: CMLODL_00617 and CMLODL_00620 and CMLODL_00621 and CMLODL_00622

8. D lysine transport via ABC system  periplasm (DLYSabcpp)
   ATP [cytosol] + H2O [cytosol] + D-Lysine [periplasm] -> ADP [cytosol] + H+ [cytosol] + D-Lysine [cytosol] + Phosphate [cytosol]
   Genes: CMLODL_04571 or CMLODL_04890 or (CMLODL_02645 and CMLODL_02647 and CMLODL_02648 and CMLODL_02649)

9. D valine transport via ABC system  periplasm (DVALabcpp)
   ATP [cytosol] + H2O [cytosol] + D Valine [periplasm] -> ADP [cytosol] + H+ [cytosol] + Phosphate [cytosol] + D Valine [cytosol]
   Genes: CMLODL_00385 and CMLODL_02551 and CMLODL_03487 and CMLODL_03991 and CMLODL_03992

10. L ectoine transport via ABC system  periplasm (ECTOabcpp)
   ATP [cytosol] + L Ectoine [periplasm] + H2O [cytosol] -> ADP [cytosol] + L Ectoine [cytosol] + H+ [cytosol] + Phosphate [cytosol]
   Genes: CMLODL_01182 and CMLODL_01183 and CMLODL_01184 and CMLODL_01185

11. L Glycinylglutamine  Gly Gln  transport via ABC system  periplasm (GLYGLNabcpp)
   ATP [cytosol] + L glycinylglutamine [periplasm] + H2O [cytosol] -> ADP [cytosol] + L glycinylglutamine [cytosol] + H+ [cytosol] + Phosphate [cytosol]
   Genes: CMLODL_00617 and CMLODL_00620 and CMLODL_00621 and CMLODL_00622

12. L Glycinylglutamate  Gly Glu  transport via ABC system  periplasm (GLYGLUabcpp)
   ATP [cytosol] + L glycinylglutamate [periplasm] + H2O [cytosol] -> ADP [cytosol] + L glycinylglutamate [cytosol] + H+ [cytosol] + Phosphate [cytosol]
   Genes: CMLODL_00617 and CMLODL_00620 and CMLODL_00621 and CMLODL_00622

13. L Glycinilglycine  Gly Gly  transport via ABC system  periplasm (GLYGLYabcpp)
   ATP [cytosol] + Glycylglycine [periplasm] + H2O [cytosol] -> ADP [cytosol] + Glycylglycine [cytosol] + H+ [cytosol] + Phosphate [cytosol]
   Genes: CMLODL_00617 and CMLODL_00620 and CMLODL_00621 and CMLODL_00622

14. L Glycinylmethionine  Gly Met  transport via ABC system  periplasm (GLYMETabcpp)
   ATP [cytosol] + L Glycinylmethionine [periplasm] + H2O [cytosol] -> ADP [cytosol] + L Glycinylmethionine [cytosol] + H+ [cytosol] + Phosphate [cytosol]
   Genes: CMLODL_00617 and CMLODL_00620 and CMLODL_00621 and CMLODL_00622

15. L Glycinilphenylalanin  Gly Phe  transport via ABC system  periplasm (GLYPHEabcpp)
   ATP [cytosol] + Glycylphenylalanine [periplasm] + H2O [cytosol] -> ADP [cytosol] + Glycylphenylalanine [cytosol] + H+ [cytosol] + Phosphate [cytosol]
   Genes: CMLODL_00617 and CMLODL_00620 and CMLODL_00621 and CMLODL_00622

16. L Glycinylserine  Gly Ser  transport via ABC system  periplasm (GLYSERabcpp)
   ATP [cytosol] + L glycinylserine [periplasm] + H2O [cytosol] -> ADP [cytosol] + L glycinylserine [cytosol] + H+ [cytosol] + Phosphate [cytosol]
   Genes: CMLODL_00617 and CMLODL_00620 and CMLODL_00621 and CMLODL_00622

17. L Histidinylglycine  His Gly  transport via ABC system  periplasm (HISGLYabcpp)
   ATP [cytosol] + H2O [cytosol] + L histidinylglycine [periplasm] -> ADP [cytosol] + H+ [cytosol] + L histidinylglycine [cytosol] + Phosphate [cytosol]
   Genes: CMLODL_00617 and CMLODL_00620 and CMLODL_00621 and CMLODL_00622

18. L Histidinylhistidine  His His  transport via ABC system  periplasm (HISHISabcpp)
   ATP [cytosol] + H2O [cytosol] + L histidinylhistidine [periplasm] -> ADP [cytosol] + H+ [cytosol] + L histidinylhistidine [cytosol] + Phosphate [cytosol]
   Genes: CMLODL_00617 and CMLODL_00620 and CMLODL_00621 and CMLODL_00622

19. L leucylleucine  leuleu  transport via ABC system  periplasm (LEULEUabcpp)
   ATP [cytosol] + H2O [cytosol] + Leucylleucine [periplasm] -> ADP [cytosol] + H+ [cytosol] + Leucylleucine [cytosol] + Phosphate [cytosol]
   Genes: CMLODL_00617 and CMLODL_00620 and CMLODL_00621 and CMLODL_00622

20. Siroheme transport via ABC system  periplasm to cytosol (SHEME2abcpp)
   ATP [cytosol] + H2O [cytosol] + Siroheme [periplasm] -> ADP [cytosol] + H+ [cytosol] + Phosphate [cytosol] + Siroheme [cytosol]
   Genes: CMLODL_04840 and CMLODL_05251 and CMLODL_05252 and CMLODL_05253

21. Urea transport via ABC system (periplasm) (UREAabcpp)
   ATP [cytosol] + H2O [cytosol] + Urea [periplasm] -> ADP [cytosol] + H+ [cytosol] + Phosphate [cytosol] + Urea [cytosol]
   Genes: (CMLODL_00405 and CMLODL_00406 and CMLODL_00407 and CMLODL_00409) or (CMLODL_03884 and CMLODL_03885 and CMLODL_03886 and CMLODL_03887 and CMLODL_03888)
   Rhea 32803, 32804; MetaNetX MNXR105155

22. Pentanesulfonate transport via ABC system  periplasm (pentso3abcpp)
   ATP [cytosol] + H2O [cytosol] + Pentanesulfonate [periplasm] -> ADP [cytosol] + H+ [cytosol] + Pentanesulfonate [cytosol] + Phosphate [cytosol]
   Genes: (CMLODL_04895 and CMLODL_05379) or (CMLODL_02061 and CMLODL_02067 and CMLODL_05326)
   MetaNetX MNXR105297

Genes: CMLODL_05112, CMLODL_00617, CMLODL_00620, CMLODL_00621, CMLODL_00622, CMLODL_04571, CMLODL_04890, CMLODL_02645, CMLODL_02647, CMLODL_02648, CMLODL_02649, CMLODL_00385, CMLODL_02551, CMLODL_03487, CMLODL_03991, CMLODL_03992, CMLODL_01182, CMLODL_01183, CMLODL_01184, CMLODL_01185, CMLODL_04840, CMLODL_05251, CMLODL_05252, CMLODL_05253, CMLODL_00405, CMLODL_00406, CMLODL_00407, CMLODL_00409, CMLODL_03884, CMLODL_03885, CMLODL_03886, CMLODL_03887, CMLODL_03888, CMLODL_04895, CMLODL_05379, CMLODL_02061, CMLODL_02067, CMLODL_05326